apigenin glycosides biosynthesis in an organism or community that the file does not name
Subsystem of metaCyc (sthiele/pyasp), a genome-scale metabolic model of an organism or community that the file does not name. It holds 4 reactions.
The model file names no subsystems; reactions are grouped by the subsystem or pathway that their identifiers have in BiGG, VMH, KEGG or MetaCyc, so a group may be only a fragment of its pathway.

- UDP-D-glucose: C15H24N2O17P2 + apigenin: C15H9O5 <=> UDP: C9H11N2O12P2 + 7-O-beta-D-glucosyl-apigenin: C21H20O10 in the CCO-CYTOSOL. UDPglucose:5,7,3',4'-tetrahydroxyflavone, no gene assigned.
- 7-O-beta-D-glucosyl-apigenin: C21H20O10 + malonyl-CoA: C24H33N7O19P3S <=> apigenin 7-O(6-malonyl-beta-D-glucoside): C24H21O13 + coenzyme A: C21H32N7O16P3S in the CCO-CYTOSOL. malonyl-CoA:flavone-7-O-beta-D-glucoside 6''-O-malonyltransferase, no gene assigned.
- 7-O-beta-D-glucosyl-apigenin: C21H20O10 + UDP-L-rhamnose: C15H22N2O16P2 <=> H+: H + apigenin 7-O-neohesperidoside: C27H30O14 + UDP: C9H11N2O12P2 in the CCO-CYTOSOL. UDP-L-rhamnose:apigenin 7-O-beta-D-glucoside, no gene assigned.
- 7-O-beta-D-glucosyl-apigenin: C21H20O10 + UDP-D-apiose: C14H20N2O16P2 <=> H+: H + 7-O-(beta-D-apiofuranosyl-(1-2)-beta-D-glucosyl)-apigenin: C26H28O14 + UDP: C9H11N2O12P2 in the CCO-CYTOSOL. UDP-apiose:apigenin 7-O-beta-D-glucoside, no gene assigned.